One subsystem of Lactobacillus brevis ATCC 367 (princebaban11-AxcGod/Cognibiota_Insilico), a genome-scale metabolic model of Levilactobacillus brevis ATCC 367: 3 reactions and 3 genes.
The model file names no subsystems; reactions are grouped by the subsystem or pathway that their identifiers have in BiGG, VMH, KEGG or MetaCyc, so a group may be only a fragment of its pathway.

1. Malic enzyme (NAD), EC 1.1.1.38, 1.1.1.39
   (S)-Malate + NAD+ -> CO2 + NADH + Pyruvate  (cytosol)
   Genes: 387344.13.peg.2097

2. Inorganic Diphosphatase, EC 3.6.1.1
   H2O + Diphosphate -> H+ + 2 phosphate  (cytosol)
   Genes: 387344.13.peg.778

3. Phosphoenolpyruvate carboxykinase, EC 4.1.1.49
   ATP-energy + Oxaloacetate -> ADP + CO2 + Phosphoenolpyruvate  (cytosol)
   Genes: 387344.13.peg.1810

Genes: 387344.13.peg.2097, 387344.13.peg.778, 387344.13.peg.1810

Subsystem: Anaplerotic Reactions